AGORA2 Eubacterium siraeum V10Sc8a: Folate metabolism
Organism: Eubacterium siraeum V10Sc8a
11 reactions and 9 genes.

1. Meso-diaminopimelate D-dehydrogenase (DAPMDH), EC 1.4.1.16
   meso-2,6-Diaminoheptanedioate + H2O + NADP+ ⇌ H+ + L-2-Amino-6-oxopimelate + NADPH + Ammonium  (cytosol)
   Genes: 717961.3.2387.peg

2. dihydrofolate synthase (DHFS), EC 6.3.2.12
   ATP + Dihydropteroate + L-glutamate → ADP + 7,8-Dihydrofolate + H+ + phosphate  (cytosol)
   Genes: 717961.3.97_11_19.peg

3. dihydrofolate reductase (DHFOR2), EC 1.5.1.3
   7,8-Dihydrofolate + NADP+ ⇌ Folate + NADPH  (cytosol)
   Genes: ES1_12260

4. Dihydrofolate Reductase (DHFR), EC 1.5.1.3
   7,8-Dihydrofolate + H+ + NADPH ⇌ NADP+ + 5,6,7,8-Tetrahydrofolate  (cytosol)
   Genes: 717961.3.1318_12.peg

5. TetrahydrofolateL-glutamate gamma-ligase (ADP-forming) (FPGS_tm), EC 6.3.2.17
   ATP + L-glutamate + 5,6,7,8-Tetrahydrofolate → ADP + H+ + phosphate + Tetrahydrofolyl-[Glu](2)  (cytosol)
   Genes: 717961.3.97_11_19.peg

6. Formate-Tetrahydrofolate Ligase (FTHFL), EC 6.3.2.17
   ATP + Formate + 5,6,7,8-Tetrahydrofolate → 10-Formyltetrahydrofolate + ADP + phosphate  (cytosol)
   Genes: ES1_04400

7. Folylpolyglutamate Synthetase (10Fthf) (FPGS7), EC 6.3.2.17
   10-Formyltetrahydrofolate + ATP + 4 L-glutamate → 10-formyltetrahydrofolate-[Glu](5) + ADP + 3 H2O + H+ + phosphate  (cytosol)
   Genes: ES1_24930 and ES1_24930

8. Methenyltetrahydrofolate Cyclohydrolase (MTHFC), EC 3.5.4.9
   H2O + 5,10-Methenyltetrahydrofolate ⇌ 10-Formyltetrahydrofolate + H+  (cytosol)
   Genes: ES1_04400 or (ES1_21390 and ES1_21390)

9. 5-Formethyltetrahydrofolate Cyclo-Ligase (FTHFCL), EC 6.3.3.2
   5-formyltetrahydrofolate(2-) + ATP → ADP + 5,10-Methenyltetrahydrofolate + phosphate  (cytosol)
   Genes: ES1_15570

10. Methylenetetrahydrofolate Dehydrogenase (NADP) (MTHFD), EC 1.5.1.5
   5,10-Methylenetetrahydrofolate + NADP+ ⇌ 5,10-Methenyltetrahydrofolate + NADPH  (cytosol)
   Genes: ES1_21390 and ES1_21390

11. methylenetetrahydrofolate reductase NADPH2 (METFR), EC 1.5.1.20
   5-Methyltetrahydrofolate + NADP+ ⇌ 2 H+ + 5,10-Methylenetetrahydrofolate + NADPH  (cytosol)
   Genes: ES1_09360